One subsystem of YH_bin_32_pep (JianfengLiu1/Biohydrogen_GEMs_iMeta), a genome-scale metabolic model of an organism or community that the file does not name: 3 reactions and 1 gene.
The model file names no subsystems; reactions are grouped by the subsystem or pathway that their identifiers have in BiGG, VMH, KEGG or MetaCyc, so a group may be only a fragment of its pathway.

reaction | equation | compartment | EC | gene rule | PMID
OIVD2E | (S)-3-Methyl-2-oxopentanoate + Coenzyme A + 4 H+ + Nicotinamide adenine dinucleotide -> CO2 + 2-methylbutanoyl-CoA + Nicotinamide adenine dinucleotide - reduced | cytosol | - | - | -
SR5 | Glycine betaine + Phosphate + Reduced thioredoxin + H+ -> Acetyl phosphate + H2O + Trimethylamine + Oxidized thioredoxin | cytosol | - | - | -
VOR2bE | 3-Methyl-2-oxobutanoate + Coenzyme A + Oxidized ferredoxin -> CO2 + Reduced ferredoxin + H+ + Isobutyryl-CoA | cytosol | - | YH_bin_32_GM001495 | -

Subsystem: Stickland Reaction